RNA degradation - Escherichia coli O25b:K100:H4-ST131 EC958 (UPEC)
KEGG pathway ecos03018
Organism: Escherichia coli O25b:K100:H4-ST131 EC958 (UPEC) (Prokaryotes > Bacteria > Enterobacteria > Escherichia)
The steps and any description are KEGG's general ones. This genome's genes are matched to them by orthology.
Class: Genetic Information Processing > Folding, sorting and degradation

The correct processing, quality control and turnover of cellular RNA molecules are critical to many aspects in the expression of genetic information. In eukaryotes, two major pathways of mRNA decay exist and both pathways are initiated by poly(A) shortening of the mRNA. In the 5' to 3' pathway, this is followed by decapping which then permits the 5' to 3' exonucleolytic degradation of transcripts. In the 3' to 5' pathway, the exosome, a large multisubunit complex, plays a key role. The exosome exists in archaeal cells, too. In bacteria, endoribonuclease E, a key enzyme involved in RNA decay and processing, organizes a protein complex called degradosome. RNase E or R interacts with the phosphate-dependent exoribonuclease polynucleotide phosphorylase, DEAD-box helicases, and additional factors in the RNA-degrading complex.

Genes:
* pfkA (EC958_4400): 6-phosphofructokinase isozyme I [K00850; EC 2.7.1.11]
* EC958_2807: polyphosphate kinase [K00937; EC 2.7.4.1]
* EC958_3566: polyribonucleotide nucleotidyltransferase [K00962; EC 2.7.7.8]
* pcnB (EC958_0286): poly(A) polymerase [K00970; EC 2.7.7.19]
* EC958_3048: enolase [K01689; EC 4.2.1.11]
* EC958_4244: transcription termination factor rho [K03628]
* EC958_3830: ATP-dependent DNA helicase RecQ [K03654; EC 5.6.2.4]
* recQ (EC958_4283): ATP-dependent DNA helicase RecQ [K03654; EC 5.6.2.4]
* EC958_4659: RNA-binding protein Hfq [K03666]
* rhlB (EC958_4242): ATP-dependent RNA helicase RhlB [K03732; EC 5.6.2.7]
* dnaK (EC958_0146): chaperone protein DnaK [K04043]
* groEL (EC958_4632): GroEL (chaperone Hsp60) [K04077; EC 5.6.1.7]
* deaD (EC958_3563): ATP-dependent RNA helicase DeaD [K05592; EC 5.6.2.7]
* EC958_1279: ribonuclease E [K08300; EC 3.1.26.12]
* nudH (EC958_3129): putative (di)nucleoside polyphosphate hydrolase [K08311; EC 3.6.1.-]
* rhlE (EC958_0909): ATP-dependent RNA helicase RhlE [K11927; EC 5.6.2.7]
* vacB (EC958_4666): ribonuclease R [K12573; EC 3.1.13.1]
